Ubiquinone Biosynthesis in Shewanella sp.
Subsystem of Shewanella_sp._MR-4_SEED_model (yw595/SEED), a genome-scale metabolic model of Shewanella sp.. It holds 8 reactions and 9 genes.

- Chorismate => Pyruvate + 4-Hydroxybenzoate in the cytosol. chorismate pyruvate-lyase (4-hydroxybenzoate-forming) (EC 4.1.3.40), encoded by peg.126.
- 4-Hydroxybenzoate + Farnesylfarnesylgeraniol => PPi + 3-Octaprenyl-4-hydroxybenzoate in the cytosol. Hydroxybenzoate octaprenyltransferase (EC 2.5.1.-), encoded by peg.456.
- H+ + 3-Octaprenyl-4-hydroxybenzoate => CO2 + 2-Octaprenylphenol in the cytosol. Octaprenyl-hydroxybenzoate decarboxylase (EC 4.1.1.-), encoded by (peg.2984) or (peg.486).
- NADPH + O2 + H+ + 2-Octaprenylphenol => H2O + NADP + 2-Octaprenyl-6-hydroxyphenol in the cytosol. rxn03394 (EC 1.14.13.-), encoded by peg.3361.
- S-Adenosyl-L-methionine + 2-Octaprenyl-6-hydroxyphenol <=> S-Adenosyl-homocysteine + H+ + 2-Octaprenyl-6-methoxyphenol in the cytosol. 2-octaprenyl-6-hydroxyphenol methylase (EC 2.1.1.64), encoded by peg.1826.
- O2 + 2-Octaprenyl-6-methoxyphenol => H2O + 2-Octaprenyl-6-methoxy-1,4-benzoquinone in the cytosol. 2-octaprenyl-6-methoxyphenol hydroxylase, encoded by peg.3158.
- S-Adenosyl-L-methionine + 2-Octaprenyl-6-methoxy-1,4-benzoquinone => S-Adenosyl-homocysteine + H+ + 2-Octaprenyl-3-methyl-6-methoxy-1,4-benzoquinone in the cytosol. rxn03397 (EC 2.1.1.-), encoded by peg.3359.
- NADPH + O2 + 2-Octaprenyl-3-methyl-6-methoxy-1,4-benzoquinone => H2O + NADP + 2-Octaprenyl-3-methyl-5-hydroxy-6-methoxy-1,4-benzoquinone in the cytosol. 2-Octaprenyl-3-methyl-6-methoxy-1,4-benzoquinone ,NADPH2:oxygen (EC 1.14.13.-), encoded by peg.3157.

Genes: peg.126, peg.3157, peg.2984, peg.486, peg.1826, peg.3361, peg.3158, peg.3359, peg.456